Carnitine shuttle (peroxisomal) in Homo sapiens
Subsystem of blankName (saracardoso/Metabolic_Models), a genome-scale metabolic model of Homo sapiens. It holds 8 reactions and 7 genes.

- L-carnitine [cytosol] + malonyl-carnitin [peroxisome] <-> L-carnitine [peroxisome] + malonyl-carnitin [cytosol]. MAR03027, no gene assigned. PMID 14598172, 18406340, 6361812, 8132483, 1735445, 1988962, 2351134, 2355017, 7892212.
- CoA + malonyl-carnitin <-> L-carnitine + malonyl-CoA in the peroxisome. MAR03028 (EC 2.3.1.21), encoded by CPT1A or CPT1C or CPT1B. PMID 1735445, 1988962, 2355017, 6361812, 7892212.
- L-carnitine [cytosol] + O-acetylcarnitine [peroxisome] <-> L-carnitine [peroxisome] + O-acetylcarnitine [cytosol]. MAR03029, encoded by CRAT. PMID 14598172, 1735445, 18406340, 1988962, 2351134, 2355017, 6361812, 7892212, 8132483.
- CoA + O-acetylcarnitine <-> acetyl-CoA + L-carnitine in the peroxisome. MAR03030 (EC 2.3.1.7), encoded by CRAT. PMID 2351134, 12562770, 14598172, 2351134, 6361812, 8132483.
- L-carnitine [cytosol] + L-octanoylcarnitine [peroxisome] <-> L-carnitine [peroxisome] + L-octanoylcarnitine [cytosol]. MAR03033, encoded by SLC25A20 or SLC25A29. PMID 14598172, 18406340, 6361812, 8132483, 1735445, 1988962, 2351134, 2355017, 7892212.
- CoA + L-octanoylcarnitine <-> L-carnitine + octanoyl-CoA in the peroxisome. MAR03034 (EC 2.3.1.137), encoded by CROT. PMID 1735445, 1988962, 2355017, 6361812, 7892212.
- L-carnitine [cytosol] + O-propanoylcarnitine [peroxisome] <-> L-carnitine [peroxisome] + O-propanoylcarnitine [cytosol]. MAR03035, encoded by SLC25A20 or SLC25A29.
- CoA + O-propanoylcarnitine <-> L-carnitine + propanoyl-CoA in the peroxisome. MAR03037 (EC 2.3.1.137), encoded by CRAT. PMID 2351134, 12562770.

Genes: CPT1A, CPT1C, CPT1B, CRAT, SLC25A20, SLC25A29, CROT